Fischerella-sp-NIES-3754 (paromita98/RECONSTRUCTION-OF-GENOME-SCALE-METABOLIC-MODEL): trehalose degradation V
Organism: an organism or community that the file does not name
9 reactions and 2 genes.

1. D-Ribose 1,5-phosphomutase (rxn00778_c0), EC 5.4.2.2, 2.7.5.1
   Ribose 1-phosphate <-> ribose-5-phosphate  (cytosol)

2. ATP:beta-D-glucose 6-phosphotransferase (rxn01169_c0), EC 2.7.1.1, 2.7.1.2
   ATP + beta-D-Glucose -> H+ + ADP + beta-D-Glucose 6-phosphate  (cytosol)

3. alpha-D-glucose 1,6-phosphomutase (rxn12204_c0), EC 5.4.2.2, 2.7.5.1
   Glucose-1-phosphate <-> beta-D-Glucose 6-phosphate  (cytosol)

4. alpha-D-Hexose 1-phosphate 1,6-phosphomutase (rxn02379_c0), EC 5.4.2.2, 2.7.5.1
   alpha-D-Hexose 1-phosphate <-> alpha-D-Hexose 6-phosphate  (cytosol)

5. alpha,alpha-trehalose:phosphate alpha-D-glucosyltransferase (rxn05026_c0), EC 2.4.1.231
   Phosphate + TRHL -> D-Glucose + Glucose-1-phosphate  (cytosol)
   Genes: NZ_AP017305_1_1009964_1012102 or NZ_AP017305_1_5229888_5227723

6. ATP:D-glucose 6-phosphotransferase (rxn00216_c0), EC 2.7.1.1, 2.7.1.2
   D-Glucose + ATP -> H+ + ADP + D-glucose-6-phosphate  (cytosol)

7. alpha-D-Glucose 1-phosphate 1,6-phosphomutase (rxn00704_c0), EC 5.4.2.2, 2.7.5.1
   Glucose-1-phosphate <-> D-glucose-6-phosphate  (cytosol)

8. D-Ribose 1,5-phosphomutase (rxn15115_c0), EC 5.4.2.2, 2.7.5.1
   Ribose 1-phosphate <-> alpha-D-Ribose 5-phosphate  (cytosol)

9. ATP:alpha-D-glucose 6-phosphotransferase (rxn15249_c0), EC 2.7.1.1, 2.7.1.2
   ATP + ALPHA-D-GLUCOSE -> H+ + ADP + 6-O-phosphonato-alpha-D-glucopyranose  (cytosol)

Genes: NZ_AP017305_1_1009964_1012102, NZ_AP017305_1_5229888_5227723